One subsystem of Ligilactobacillus_salivarius_MAG_01_testmultiplegenomes (TheMEMOLab/SalmonMicrobialGenomeAtlas_SMGA), a genome-scale metabolic model of Ligilactobacillus salivarius: 4 reactions and 4 genes.
The model file names no subsystems; reactions are grouped by the subsystem or pathway that their identifiers have in BiGG, VMH, KEGG or MetaCyc, so a group may be only a fragment of its pathway.

1. 7 8 dihydropteroate L glutamate ligase ADP forming, EC 6.3.2.12, 6.3.2.17
   ATP + L-Glutamate + Dihydropteroate -> H+ + ADP + Phosphate + 7,8-Dihydrofolate  (cytosol)
   Genes: Ligilactobacillus_salivarius_MAG_01__testmultiplegenomes.RAST.CDS.606 and Ligilactobacillus_salivarius_MAG_01__testmultiplegenomes.RAST.CDS.606

2. 2 5 Diaminopyrimidine nucleoside triphosphate mutase, EC 3.5.4.16
   2,5-Diaminopyrimidine nucleoside triphosphate <-> 2,5-Diamino-6-(5-triphosphoryl-3,4-trihydroxy-2-oxopentyl)- amino-4-oxopyrimidine  (cytosol)
   Genes: Ligilactobacillus_salivarius_MAG_01__testmultiplegenomes.RAST.CDS.239

3. 2 Amino 4 hydroxy 6 erythro 1 2 3 trihydroxypropyl dihydropteridine triphosphate hydrolase, EC 3.5.4.16
   2,5-Diamino-6-(5-triphosphoryl-3,4-trihydroxy-2-oxopentyl)- amino-4-oxopyrimidine -> H2O + 2-Amino-4-hydroxy-6-(erythro-1,2,3-trihydroxypropyl)dihydropteridine triphosphate  (cytosol)
   Genes: Ligilactobacillus_salivarius_MAG_01__testmultiplegenomes.RAST.CDS.531

4. 2 Amino 4 hydroxy 6 erythro 1 2 3 trihydroxypropyl dihydropteridine triphosphate phosphohydrolase alkaline optimum, EC 3.1.3.1
   3 H2O + 2-Amino-4-hydroxy-6-(erythro-1,2,3-trihydroxypropyl)dihydropteridine triphosphate -> 3 H+ + 3 Phosphate + Dihydroneopterin  (cytosol)
   Genes: Ligilactobacillus_salivarius_MAG_01__testmultiplegenomes.RAST.CDS.154

Subsystem: Folate biosynthesis